Vitamin B6 metabolism in Pseudomonas aeruginosa PAO1
Subsystem of modelPOA (euba/BacArena), a genome-scale metabolic model of Pseudomonas aeruginosa PAO1. It holds 11 reactions and 17 genes.

1. phosphate reversible transport via symport
   H+[e] + Orthophosphate[e] <-> H+ + Orthophosphate
   Genes: PA0450 or PA5207 or PA4292

2. 4-Guanidinobutanoate amidinohydrolase
   H2O + 4-Guanidinobutanoate <-> 4-Aminobutanoate + Urea
   Genes: gbuA [PA1421]

3. GTP:pyruvate O2-phosphotransferase (R)
   H+ + Phosphoenolpyruvate + GDP -> GTP + Pyruvate
   Genes: pykA [PA4329] or pykF [PA1498]

4. (3R)-3-Hydroxy-cis-tetradec-7-enoyl-[acyl-carrier-protein] hydro-lyase
   R-3-hydroxy-(7Z)-tetradecenoyl-ACP -> H2O + trans,cis-tetradec-2,7-dienoyl-acp
   Genes: fabA [PA1610] or fabZ [PA3645]

5. CTP aminohydrolase
   H2O + H+ + CTP -> UTP + NH4+
   Genes: PA3480

6. Cobamide coenzyme + GMP >=< Adenosine-GDP-cobinamide +alpha-Ribazole (R)
   Adenosine-GDP-cobinamide + alpha-Ribazole -> H+ + GMP + Cobamide coenzyme
   Genes: cobV [PA1281]

7. Xanthine:NAD+ oxidoreductase
   NAD+ + Hypoxanthine + H2O -> H+ + NADH + Xanthine
   Genes: xdhB [PA1523] or xdhA [PA1524]

8. Xanthosine-5'-phosphate:L-glutamine amido-ligase (AMP-forming)
   Xanthosine 5'-phosphate + L-Glutamine + ATP + H2O -> GMP + 2 H+ + L-Glutamate + AMP + Pyrophosphate
   Genes: guaA [PA3769] or PA1742

9. Pseudomonas aerugionosa LPS L-Rhamnose 1,3-transferase
   dTDP-6-deoxy-L-mannose + Pseudomonas LPS core precursor 9 + KDO2-lipidA -> H+ + dTDP + Pseudomonas aeruginosa LPS - glycoform2
   Genes: wapR [PA5000]

10. Xanthosine 5'-phosphate phosphohydrolase
   H2O + Xanthosine 5'-phosphate -> Orthophosphate + Xanthosine
   Genes: surE [PA3625]

11. GTP:alpha-D-mannose-1-phosphate guanylyltransferase
   D-Mannose 1-phosphate + H+ + GTP -> Pyrophosphate + GDPmannose
   Genes: algA [PA3551]

Genes: PA0450, PA5207, PA4292, gbuA, pykA, pykF, fabA, fabZ, PA3480, cobV, xdhB, xdhA, guaA, PA1742, wapR, surE, algA